Pathway: Phenylalanine, tyrosine and tryptophan biosynthesis - Shigella boydii Sb227 (serotype 4)
KEGG pathway sbo00400
Organism: Shigella boydii Sb227 (serotype 4) (Prokaryotes > Bacteria > Enterobacteria > Shigella)
Derived from the reference map by orthology, which does not show that the pathway is active here.
Class: Metabolism > Amino acid metabolism

Shikimate pathway, phosphoenolpyruvate + erythrose-4P => chorismate (module M00022, complete in this genome)
(1) Phosphoenolpyruvate + D-Erythrose 4-phosphate => 2-Dehydro-3-deoxy-D-arabino-heptonate 7-phosphate. Phosphoenolpyruvate + D-Erythrose 4-phosphate + H2O <=> 2-Dehydro-3-deoxy-D-arabino-heptonate 7-phosphate + Orthophosphate (R01826, EC 2.5.1.54). Catalysed by 3-deoxy-7-phosphoheptulonate synthase: aroF (SBO_2639), aroG (SBO_0609), aroH (SBO_1424).
(2) 2-Dehydro-3-deoxy-D-arabino-heptonate 7-phosphate => 3-Dehydroquinate. 2-Dehydro-3-deoxy-D-arabino-heptonate 7-phosphate <=> 3-Dehydroquinate + Orthophosphate (R03083, EC 4.2.3.4). Catalysed by 3-dehydroquinate synthase: aroB (SBO_3376).
(3) 3-Dehydroquinate <=> 3-Dehydroshikimate. 3-Dehydroquinate <=> 3-Dehydroshikimate + H2O (R03084, EC 4.2.1.10). Catalysed by 3-dehydroquinate dehydratase I: aroD (SBO_1438).
(4) 3-Dehydroshikimate <=> Shikimate. Shikimate + NADP+ <=> 3-Dehydroshikimate + NADPH + H+ (R02413, EC 1.1.1.25). Catalysed by shikimate dehydrogenase: aroE (SBO_3275).
(5) Shikimate => Shikimate 3-phosphate. ATP + Shikimate <=> ADP + Shikimate 3-phosphate (R02412, EC 2.7.1.71). Catalysed by shikimate kinase: aroK (SBO_3377), aroL (SBO_0283).
(6) Shikimate 3-phosphate <=> 5-O-(1-Carboxyvinyl)-3-phosphoshikimate. Phosphoenolpyruvate + Shikimate 3-phosphate <=> Orthophosphate + 5-O-(1-Carboxyvinyl)-3-phosphoshikimate (R03460, EC 2.5.1.19). Catalysed by 3-phosphoshikimate 1-carboxyvinyltransferase: aroA (SBO_2194).
(7) 5-O-(1-Carboxyvinyl)-3-phosphoshikimate => Chorismate. 5-O-(1-Carboxyvinyl)-3-phosphoshikimate <=> Chorismate + Orthophosphate (R01714, EC 4.2.3.5). Catalysed by chorismate synthase: aroC (SBO_2366).

Tryptophan biosynthesis, chorismate => tryptophan (module M00023, complete in this genome)
(1) Chorismate => Anthranilate. Chorismate + Ammonia <=> Anthranilate + Pyruvate + H2O (R00985, EC 4.1.3.27). Catalysed by anthranilate synthase component I: trpE (SBO_1802); anthranilate synthase/phosphoribosyltransferase: trpD (SBO_1803). Alternatively: Chorismate + L-Glutamine <=> Anthranilate + Pyruvate + L-Glutamate (R00986, EC 4.1.3.27). Catalysed by anthranilate synthase component I: trpE; anthranilate synthase/phosphoribosyltransferase: trpD.
(2) Anthranilate <=> N-(5-Phospho-D-ribosyl)anthranilate. N-(5-Phospho-D-ribosyl)anthranilate + Diphosphate <=> Anthranilate + 5-Phospho-alpha-D-ribose 1-diphosphate (R01073, EC 2.4.2.18). Catalysed by anthranilate synthase/phosphoribosyltransferase: trpD.
(3) N-(5-Phospho-D-ribosyl)anthranilate <=> 1-(2-Carboxyphenylamino)-1-deoxy-D-ribulose 5-phosphate (R03509, EC 5.3.1.24). Catalysed by indole-3-glycerol phosphate synthase / phosphoribosylanthranilate isomerase: trpC (SBO_1804).
(4) 1-(2-Carboxyphenylamino)-1-deoxy-D-ribulose 5-phosphate <=> Indoleglycerol phosphate. 1-(2-Carboxyphenylamino)-1-deoxy-D-ribulose 5-phosphate <=> Indoleglycerol phosphate + CO2 + H2O (R03508, EC 4.1.1.48). Catalysed by indole-3-glycerol phosphate synthase / phosphoribosylanthranilate isomerase: trpC.
(5) Indoleglycerol phosphate <=> L-Tryptophan. L-Serine + Indoleglycerol phosphate <=> L-Tryptophan + D-Glyceraldehyde 3-phosphate + H2O (R02722, EC 4.2.1.20). Catalysed by tryptophan synthase alpha chain: trpA (SBO_1806); tryptophan synthase beta chain: trpB (SBO_1805).

Phenylalanine biosynthesis, chorismate => phenylpyruvate => phenylalanine (module M00024, complete in this genome)
(1) Chorismate <=> Prephenate (R01715, EC 5.4.99.5). Catalysed by chorismate mutase / prephenate dehydratase: pheA (SBO_2637); chorismate mutase / prephenate dehydrogenase: tyrA (SBO_2638).
(2) Prephenate => Phenylpyruvate. Prephenate <=> Phenylpyruvate + H2O + CO2 (R01373, EC 4.2.1.51). Catalysed by chorismate mutase / prephenate dehydratase: pheA.
(3) Phenylpyruvate <=> L-Phenylalanine. L-Phenylalanine + 2-Oxoglutarate <=> Phenylpyruvate + L-Glutamate (R00694, EC 2.6.1.1, 2.6.1.57, 2.6.1.9). Catalysed by aspartate aminotransferase: aspC (SBO_2219); histidinol-phosphate aminotransferase: hisC (SBO_0847); aromatic-amino-acid transaminase: tyrB (SBO_4063).

Tyrosine biosynthesis, chorismate => HPP => tyrosine (module M00025, complete in this genome)
(1) Chorismate <=> Prephenate. Reaction R01715 (pheA, tyrA), as in step 1 of module M00024.
(2) Prephenate <=> 3-(4-Hydroxyphenyl)pyruvate. Prephenate + NAD+ <=> 3-(4-Hydroxyphenyl)pyruvate + CO2 + NADH + H+ (R01728, EC 1.3.1.12). Catalysed by chorismate mutase / prephenate dehydrogenase: tyrA.
(3) 3-(4-Hydroxyphenyl)pyruvate <=> L-Tyrosine. L-Tyrosine + 2-Oxoglutarate <=> 3-(4-Hydroxyphenyl)pyruvate + L-Glutamate (R00734, EC 2.6.1.1, 2.6.1.57, 2.6.1.9). Catalysed by aspartate aminotransferase: aspC; histidinol-phosphate aminotransferase: hisC; aromatic-amino-acid transaminase: tyrB.

Further reactions
- Prephenate => L-Arogenate. Oxaloacetate + L-Arogenate <=> L-Aspartate + Prephenate (R01731, EC 2.6.1.57). Catalysed by aromatic-amino-acid transaminase: tyrB.
- L-Arogenate => L-Phenylalanine. L-Arogenate <=> L-Phenylalanine + H2O + CO2 (R00691, EC 4.2.1.51). Catalysed by chorismate mutase / prephenate dehydratase: pheA.
- Indoleglycerol phosphate <=> Indole. Indoleglycerol phosphate <=> Indole + D-Glyceraldehyde 3-phosphate (R02340, EC 4.2.1.20). Catalysed by tryptophan synthase alpha chain: trpA; tryptophan synthase beta chain: trpB.
- Indole => L-Tryptophan. L-Serine + Indole <=> L-Tryptophan + H2O (R00674, EC 4.2.1.20). Catalysed by tryptophan synthase alpha chain: trpA; tryptophan synthase beta chain: trpB.

Modules complete in this genome
- Shikimate pathway, phosphoenolpyruvate + erythrose-4P => chorismate (M00022)
- Tryptophan biosynthesis, chorismate => tryptophan (M00023)
- Phenylalanine biosynthesis, chorismate => phenylpyruvate => phenylalanine (M00024)
- Tyrosine biosynthesis, chorismate => HPP => tyrosine (M00025)
